Metabolic pathways - Necator americanus (New World hookworm) (part 6 of 7)
KEGG pathway nai01100
Organism: Necator americanus (New World hookworm) (Eukaryotes > Animals > other Ecdysozoa > Nematodes)
Genes are placed on KEGG's reference pathway by orthology. The organism may not use every step.

## Further reactions
  UDP-glucuronate <=> D-Glucuronate. UDP-glucuronate + H2O <=> UDP + D-Glucuronate (R08615, EC 2.4.1.17). Catalysed by glucuronosyltransferase: NECAME_02825, NECAME_03574, NECAME_05315, NECAME_06384, NECAME_06387, NECAME_06393, NECAME_06490, NECAME_06610, NECAME_06984, NECAME_07324, NECAME_07325, NECAME_14980, NECAME_14981.
  D-Glucuronolactone <=> D-Glucarate. D-Glucuronolactone + NAD+ + 2 H2O <=> D-Glucarate + NADH + H+ (R02957, EC 1.2.1.3). Catalysed by aldehyde dehydrogenase (NAD+): NECAME_03718, NECAME_12145; aldehyde dehydrogenase family 9 member A1: NECAME_04500, NECAME_09317; aldehyde dehydrogenase family 7 member A1: NECAME_04408.
  (GlcNAc)3 (Man)3 (Asn)1 <=> (GlcNAc)3 (LFuc)1 (Man)3 (Asn)1. GDP-L-fucose + G00014 <=> GDP + G10770 (R09319, EC 2.4.1.68). Catalysed by glycoprotein 6-alpha-L-fucosyltransferase: NECAME_03045.
  (Gal)1 (GlcNAc)3 (LFuc)1 (Man)3 (Asn)1 <=> (Gal)1 (GlcNAc)2 (LFuc)1 (Man)3 (Asn)1. G13057 + H2O <=> N-Acetyl-D-glucosamine + G13058 (R09323, EC 3.2.1.52). Catalysed by hexosaminidase: NECAME_17620.
  (Gal)1 (GlcNAc)2 (LFuc)1 (Man)3 (Asn)1 <=> (Gal)1 (GlcNAc)2 (LFuc)2 (Man)3 (Asn)1. GDP-L-fucose + G13058 <=> GDP + G13059 (R09324, EC 2.4.1.-). Catalysed by alpha-1,3-fucosyltransferase: NECAME_06034, NECAME_07575.
  Indole-3-acetaldehyde <=> Indole-3-acetate. Indole-3-acetaldehyde + NAD+ + H2O <=> Indole-3-acetate + NADH + H+ (R02678, EC 1.2.1.3). Catalysed by aldehyde dehydrogenase (NAD+): NECAME_03718, NECAME_12145; aldehyde dehydrogenase family 9 member A1: NECAME_04500, NECAME_09317; aldehyde dehydrogenase family 7 member A1: NECAME_04408.
  L-Formylkynurenine <=> Formylanthranilate. L-Formylkynurenine + H2O <=> Formylanthranilate + L-Alanine (R03936, EC 3.7.1.3). Catalysed by kynureninase: NECAME_08492.
  Formylanthranilate <=> Anthranilate. Formylanthranilate + H2O <=> Formate + Anthranilate (R00988, EC 3.5.1.9). Catalysed by arylformamidase: NECAME_05548.
  Anthranilate <=> L-Kynurenine. L-Kynurenine + H2O <=> Anthranilate + L-Alanine (R00987, EC 3.7.1.3). Catalysed by kynureninase: NECAME_08492.
  L-Kynurenine <=> 4-(2-Aminophenyl)-2,4-dioxobutanoate. L-Kynurenine + 2-Oxoglutarate <=> 4-(2-Aminophenyl)-2,4-dioxobutanoate + L-Glutamate (R01956, EC 2.6.1.7). Catalysed by kynurenine---oxoglutarate transaminase / cysteine-S-conjugate beta-lyase / glutamine---phenylpyruvate transaminase: NECAME_03852.
  3-Hydroxyanthranilate <=> Cinnavalininate. 2 3-Hydroxyanthranilate + 4 Oxygen <=> Cinnavalininate + 2 Superoxide + 2 Hydrogen peroxide + 2 H+ (R02670, EC 1.11.1.6). Catalysed by catalase: NECAME_15400.
  Nicotinamide <=> 1-Methylnicotinamide. S-Adenosyl-L-methionine + Nicotinamide + H+ <=> S-Adenosyl-L-homocysteine + 1-Methylnicotinamide (R01269, EC 2.1.1.1). Catalysed by nicotinamide N-methyltransferase: NECAME_10003, NECAME_10971.
  Nicotinate D-ribonucleotide <=> Deamino-NAD+. Deamino-NAD+ + H2O <=> AMP + Nicotinate D-ribonucleotide (R03004, EC 3.6.1.22). Catalysed by NAD+ diphosphatase: NECAME_07433.
  Nicotinate D-ribonucleotide <=> Nicotinate D-ribonucleoside. Nicotinate D-ribonucleotide + H2O <=> Nicotinate D-ribonucleoside + Orthophosphate (R03346, EC 3.1.3.5). Catalysed by 5'-nucleotidase: NECAME_01109, NECAME_05580.
  Nicotinate D-ribonucleoside <=> Nicotinate. Nicotinate D-ribonucleoside + Orthophosphate <=> Nicotinate + alpha-D-Ribose 1-phosphate + H+ (R02295, EC 2.4.2.1). Catalysed by purine-nucleoside phosphorylase: NECAME_05285.
  NAD+ <=> Nicotinamide. NAD+ + H2O <=> Nicotinamide + ADP-ribose (R00102, EC 3.2.2.6). Catalysed by NAD(+) hydrolase SARM1: NECAME_11869.
  NAD+ <=> NADP+. ATP + NAD+ <=> ADP + NADP+ (R00104, EC 2.7.1.23). Catalysed by NAD+ kinase: NECAME_09265, NECAME_17870.
  NAD+ <=> Nicotinamide. NAD+ + Histone N6-acetyl-L-lysine + H2O <=> Nicotinamide + Histone-L-lysine + O-Acetyl-ADP-ribose + H+ (R10633, EC 2.3.1.286). Catalysed by NAD-dependent protein deacetylase sirtuin 1: NECAME_02337; NAD-dependent protein deacetylase sirtuin 2: NECAME_12546; NAD-dependent protein deacetylase/lipoamidase sirtuin 4: NECAME_11356; NAD-dependent protein deacetylase sirtuin 6: NECAME_12226.
  NAD+ <=> Nicotinamide. NAD+ + Protein N6-acetyl-L-lysine + H2O <=> Nicotinamide + Protein lysine + O-Acetyl-ADP-ribose + H+ (R10634, EC 2.3.1.286). Catalysed by NAD-dependent protein deacetylase sirtuin 1: NECAME_02337; NAD-dependent protein deacetylase sirtuin 2: NECAME_12546; NAD-dependent protein deacetylase/lipoamidase sirtuin 4: NECAME_11356; NAD-dependent protein deacetylase sirtuin 6: NECAME_12226.
  dGDP <=> dGTP. dGTP + Pyruvate <=> dGDP + Phosphoenolpyruvate (R01858, EC 2.7.1.40). Catalysed by pyruvate kinase: NECAME_03379, NECAME_06379, NECAME_06627.
  dCDP <=> dCMP. ATP + dCMP <=> ADP + dCDP (R01665, EC 2.7.4.14). Catalysed by UMP-CMP kinase: NECAME_02151.
  Links Enzyme N6-(lipoyl)lysine + 4-Methyl-2-oxopentanoate and [Dihydrolipoyllysine-residue (2-methylpropanoyl)transferase] S-(3-methylbutanoyl)dihydrolipoyllysine. 4-Methyl-2-oxopentanoate + Enzyme N6-(lipoyl)lysine <=> [Dihydrolipoyllysine-residue (2-methylpropanoyl)transferase] S-(3-methylbutanoyl)dihydrolipoyllysine + CO2 (R01702, EC 1.2.4.4). Catalysed by 2-oxoisovalerate dehydrogenase E1 component subunit alpha: NECAME_10391; 2-oxoisovalerate dehydrogenase E1 component subunit beta: NECAME_07705.
  4-Aminobutanoate <=> Homocarnosine. Homocarnosine + H2O <=> 4-Aminobutanoate + L-Histidine (R01992, EC 3.4.13.18). Catalysed by cytosolic nonspecific dipeptidase: NECAME_06866, NECAME_13889.
  Pyridoxal phosphate <=> Pyridoxamine phosphate. Pyridoxamine phosphate + H2O + Oxygen <=> Pyridoxal phosphate + Ammonia + Hydrogen peroxide (R00277, EC 1.4.3.5). Catalysed by pyridoxamine 5'-phosphate oxidase: NECAME_15623, NECAME_19460.
  Pyridoxamine phosphate <=> Pyridoxamine. ATP + Pyridoxamine <=> ADP + Pyridoxamine phosphate (R02493, EC 2.7.1.35). Catalysed by pyridoxine kinase: NECAME_06832.
  D-Gluconic acid <=> 6-Phospho-D-gluconate. ATP + D-Gluconic acid <=> ADP + 6-Phospho-D-gluconate (R01737, EC 2.7.1.12). Catalysed by gluconokinase: NECAME_11407.
  O-Phospho-L-serine <=> L-Cysteine. O-Phospho-L-serine + Hydrogen sulfide <=> L-Cysteine + Orthophosphate (R07274, EC 2.5.1.47). Catalysed by cysteine synthase: NECAME_10703, NECAME_15666, NECAME_17716.
  Tryptamine <=> N-Methyltryptamine. S-Adenosyl-L-methionine + Tryptamine <=> S-Adenosyl-L-homocysteine + N-Methyltryptamine (R02174, EC 2.1.1.49). Catalysed by methyltransferase: NECAME_02876.
  Androstenedione <=> 5alpha-Androstane-3,17-dione. 5alpha-Androstane-3,17-dione + NADP+ <=> Androstenedione + NADPH + H+ (R10242, EC 1.3.1.22). Catalysed by 3-oxo-5-alpha-steroid 4-dehydrogenase 3 / polyprenol reductase: NECAME_03041.
  Androsterone <=> Androsterone glucuronide. Androsterone + UDP-glucuronate <=> Androsterone glucuronide + UDP (R02478, EC 2.4.1.17). Catalysed by glucuronosyltransferase: NECAME_02825, NECAME_03574, NECAME_05315, NECAME_06384, NECAME_06387, NECAME_06393, NECAME_06490, NECAME_06610, NECAME_06984, NECAME_07324, NECAME_07325, NECAME_14980, NECAME_14981.
  Estrone <=> Estradiol-17beta. Estradiol-17beta + NAD+ <=> Estrone + NADH + H+ (R02352, EC 1.1.1.62). Catalysed by 17beta-estradiol 17-dehydrogenase / very-long-chain 3-oxoacyl-CoA reductase: NECAME_03917, NECAME_10170; 17beta-estradiol 17-dehydrogenase / 3alpha(17beta)-hydroxysteroid dehydrogenase (NAD+) / 3-oxoacyl-[acyl-carrier protein] reductase alpha subunit: NECAME_03347.
  Estriol <=> 16alpha-Hydroxyestrone. Estriol + NAD+ <=> 16alpha-Hydroxyestrone + NADH + H+ (R04681, EC 1.1.1.62). Catalysed by 17beta-estradiol 17-dehydrogenase / very-long-chain 3-oxoacyl-CoA reductase: NECAME_03917, NECAME_10170; 17beta-estradiol 17-dehydrogenase / 3alpha(17beta)-hydroxysteroid dehydrogenase (NAD+) / 3-oxoacyl-[acyl-carrier protein] reductase alpha subunit: NECAME_03347.
  Estriol <=> 16alpha-Hydroxyestrone. Estriol + NADP+ <=> 16alpha-Hydroxyestrone + NADPH + H+ (R04682, EC 1.1.1.62). Catalysed by 17beta-estradiol 17-dehydrogenase / very-long-chain 3-oxoacyl-CoA reductase: NECAME_03917, NECAME_10170; 17beta-estradiol 17-dehydrogenase / 3alpha(17beta)-hydroxysteroid dehydrogenase (NAD+) / 3-oxoacyl-[acyl-carrier protein] reductase alpha subunit: NECAME_03347.
  Estrone <=> Estradiol-17beta. Estradiol-17beta + NADP+ <=> Estrone + NADPH + H+ (R02353, EC 1.1.1.62). Catalysed by 17beta-estradiol 17-dehydrogenase / very-long-chain 3-oxoacyl-CoA reductase: NECAME_03917, NECAME_10170; 17beta-estradiol 17-dehydrogenase / 3alpha(17beta)-hydroxysteroid dehydrogenase (NAD+) / 3-oxoacyl-[acyl-carrier protein] reductase alpha subunit: NECAME_03347.
  Thymidine <=> dTMP. ATP + Thymidine <=> ADP + dTMP (R01567, EC 2.7.1.21). Catalysed by thymidine kinase: NECAME_08782.
  Thymidine <=> dTMP. dTMP + H2O <=> Thymidine + Orthophosphate (R01569, EC 3.1.3.5, 3.1.3.89). Catalysed by 5'-nucleotidase: NECAME_01109, NECAME_05580; 5'-deoxynucleotidase: NECAME_13388.
  Biotin <=> Biotinyl-5'-AMP. ATP + Biotin <=> Diphosphate + Biotinyl-5'-AMP (R01074, EC 6.3.4.10, 6.3.4.11, 6.3.4.15, 6.3.4.9). Catalysed by biotin---protein ligase: NECAME_13444.
  Biotinyl-5'-AMP <=> Holo-[carboxylase]. Biotinyl-5'-AMP + Apo-[carboxylase] <=> AMP + Holo-[carboxylase] (R05145, EC 6.3.4.10, 6.3.4.11, 6.3.4.15, 6.3.4.9). Catalysed by biotin---protein ligase: NECAME_13444.
  HCO3- <=> CO2. HCO3- + H+ <=> CO2 + H2O (R10092, EC 4.2.1.1). Catalysed by carbonic anhydrase: NECAME_01187, NECAME_10104; carbonic anhydrase: NECAME_15658; carbonic anhydrase: NECAME_06244, NECAME_07134; carbonic anhydrase 2: NECAME_06528, NECAME_06529.
  Starch <=> Dextrin. Starch <=> Dextrin + Maltose (R02112, EC 3.2.1.1). Catalysed by alpha-amylase: NECAME_09737.
  Maltodextrin <=> Maltose. Maltodextrin + H2O <=> Maltose (R11262, EC 3.2.1.1). Catalysed by alpha-amylase: NECAME_09737.
  Maltose <=> D-Glucose. Maltose + H2O <=> 2 D-Glucose (R00028, EC 3.2.1.20). Catalysed by alpha-glucosidase: NECAME_07639.
  6-Lactoyl-5,6,7,8-tetrahydropterin <=> Tetrahydrobiopterin. Tetrahydrobiopterin + NADP+ <=> 6-Lactoyl-5,6,7,8-tetrahydropterin + NADPH + H+ (R01813, EC 1.1.1.153). Catalysed by sepiapterin reductase: NECAME_07962.
  Tetrahydrobiopterin <=> Dihydrobiopterin. Dihydrobiopterin + NADH + H+ <=> Tetrahydrobiopterin + NAD+ (R01793, EC 1.5.1.34). Catalysed by dihydropteridine reductase: NECAME_11728.
  7,8-Dihydrobiopterin <=> Sepiapterin. 7,8-Dihydrobiopterin + NADP+ <=> Sepiapterin + NADPH + H+ (R02975, EC 1.1.1.153). Catalysed by sepiapterin reductase: NECAME_07962.
  Tetrahydrobiopterin <=> Dihydrobiopterin. Dihydrobiopterin + NADPH + H+ <=> Tetrahydrobiopterin + NADP+ (R01794, EC 1.5.1.34). Catalysed by dihydropteridine reductase: NECAME_11728.
  Tetrahydrobiopterin <=> 4a-Hydroxytetrahydrobiopterin. L-Phenylalanine + Tetrahydrobiopterin + Oxygen <=> L-Tyrosine + 4a-Hydroxytetrahydrobiopterin (R07211, EC 1.14.16.1). Catalysed by phenylalanine-4-hydroxylase: NECAME_04148.
  4a-Hydroxytetrahydrobiopterin <=> Dihydrobiopterin. 4a-Hydroxytetrahydrobiopterin <=> Dihydrobiopterin + H2O (R04734, EC 4.2.1.96). Catalysed by 4a-hydroxytetrahydrobiopterin dehydratase: NECAME_05271.
  Tetrahydrobiopterin <=> 4a-Hydroxytetrahydrobiopterin. L-Tryptophan + Tetrahydrobiopterin + Oxygen <=> 5-Hydroxy-L-tryptophan + 4a-Hydroxytetrahydrobiopterin (R07213, EC 1.14.16.4). Catalysed by tryptophan 5-monooxygenase: NECAME_08210.
  6-(1'-Hydroxy-2'-oxopropyl)-tetrahydropterin <=> 6-Pyruvoyltetrahydropterin. 6-(1'-Hydroxy-2'-oxopropyl)-tetrahydropterin + NADP+ <=> 6-Pyruvoyltetrahydropterin + NADPH + H+ (R11763, EC 1.1.1.153). Catalysed by sepiapterin reductase: NECAME_07962.
  Tetrahydrobiopterin <=> 7,8-Dihydrobiopterin. Tetrahydrobiopterin + NADP+ <=> 7,8-Dihydrobiopterin + NADPH + H+ (R11765, EC 1.5.1.3). Catalysed by dihydrofolate reductase: NECAME_03828, NECAME_08584.
  Very-long-chain acyl-CoA <=> Very-long-chain trans-2,3-dehydroacyl-CoA. Very-long-chain acyl-CoA + NADP+ <=> Very-long-chain trans-2,3-dehydroacyl-CoA + NADPH + H+ (R10828, EC 1.3.1.93). Catalysed by very-long-chain enoyl-CoA reductase: NECAME_05127.
  Sphinganine 1-phosphate <=> Ethanolamine phosphate. Sphinganine 1-phosphate <=> Ethanolamine phosphate + Hexadecanal (R02464, EC 4.1.2.27). Catalysed by sphinganine-1-phosphate aldolase: NECAME_00438, NECAME_13013, NECAME_15967.
  Ethanolamine phosphate <=> Acetaldehyde. Ethanolamine phosphate + H2O <=> Acetaldehyde + Ammonia + Orthophosphate (R00748, EC 4.2.3.2). Catalysed by ethanolamine-phosphate phospho-lyase: NECAME_07923.
  Sphinganine <=> Dihydroceramide. Dihydroceramide + H2O <=> Fatty acid + Sphinganine (R06518, EC 3.5.1.23). Catalysed by acid ceramidase: NECAME_04880, NECAME_10831.
  Sphinganine <=> Sphinganine 1-phosphate. Sphinganine 1-phosphate + H2O <=> Sphinganine + Orthophosphate (R06520, EC 3.1.3.4). Catalysed by phospholipid phosphatase: NECAME_00337, NECAME_03939.
  Phytosphingosine <=> Phytoceramide. Phytoceramide + H2O <=> Fatty acid + Phytosphingosine (R06528, EC 3.5.1.23). Catalysed by acid ceramidase: NECAME_04880, NECAME_10831.
  N-Acylsphingosine <=> Ceramide 1-phosphate. ATP + N-Acylsphingosine <=> ADP + Ceramide 1-phosphate (R01495, EC 2.7.1.138). Catalysed by ceramide kinase: NECAME_14257.
  N-Acylsphingosine <=> Sphingosine. Acyl-CoA + Sphingosine <=> CoA + N-Acylsphingosine (R01496, EC 2.3.1.291, 2.3.1.299). Catalysed by sphingoid base N-stearoyltransferase: NECAME_08564; sphingoid base N-palmitoyltransferase: NECAME_16352.
  Sphingosine <=> Sphingosine 1-phosphate. Sphingosine 1-phosphate + H2O <=> Sphingosine + Orthophosphate (R06521, EC 3.1.3.4). Catalysed by phospholipid phosphatase: NECAME_00337, NECAME_03939.
  N-Acylsphingosine <=> Glucosylceramide. Glucosylceramide + H2O <=> D-Glucose + N-Acylsphingosine (R01498, EC 3.2.1.45). Catalysed by glucosylceramidase: NECAME_03187, NECAME_03188, NECAME_03621; non-lysosomal glucosylceramidase: NECAME_05171.
  N-Acylsphingosine <=> Sphingomyelin. Sphingomyelin + H2O <=> N-Acylsphingosine + Choline phosphate (R02541, EC 3.1.4.12). Catalysed by sphingomyelin phosphodiesterase: NECAME_05679, NECAME_17367; sphingomyelin phosphodiesterase 2: NECAME_12254.
  Galactosylceramide <=> Sulfatide. Sulfatide + H2O <=> Galactosylceramide + Sulfate (R04856, EC 3.1.6.8). Catalysed by arylsulfatase A: NECAME_15731.
  N-Acylsphingosine <=> Ceramide 1-phosphate. Ceramide 1-phosphate + H2O <=> N-Acylsphingosine + Orthophosphate (R06522, EC 3.1.3.4). Catalysed by phospholipid phosphatase: NECAME_00337, NECAME_03939.
  N-Acylsphingosine <=> Sphingomyelin. N-Acylsphingosine + Phosphatidylcholine <=> Sphingomyelin + 1,2-Diacyl-sn-glycerol (R08969, EC 2.7.8.27). Catalysed by sphingomyelin synthase / ceramide phosphoethanolamine synthase / phosphatidylethanolamine phospholipase C: NECAME_01533, NECAME_03184, NECAME_03866, NECAME_07428.
  S-(Hydroxymethyl)glutathione <=> S-Formylglutathione. S-(Hydroxymethyl)glutathione + NAD+ <=> S-Formylglutathione + NADH + H+ (R06983, EC 1.1.1.284). Catalysed by S-(hydroxymethyl)glutathione dehydrogenase / alcohol dehydrogenase: NECAME_14762.
  (GlcNAc)2 (Man)5 (Asn)1 <=> (GlcNAc)3 (Man)5 (Asn)1. UDP-N-acetyl-D-glucosamine + G00012 <=> UDP + G00013 (R05983, EC 2.4.1.101). Catalysed by alpha-1,3-mannosyl-glycoprotein beta-1,2-N-acetylglucosaminyltransferase: NECAME_05151.
  (GalNAc)2 (GlcA)1 (S)2 <=> DWA-2. G12336 + H2O <=> DWA-2 + N-Acetylgalactosamine 4-sulfate (R07825, EC 3.2.1.35). Catalysed by hyaluronoglucosaminidase: NECAME_13092, NECAME_13094, NECAME_13181, NECAME_14184, NECAME_17635.
  Molybdoenzyme molybdenum cofactor <=> Thio-molybdenum cofactor. Molybdoenzyme molybdenum cofactor + L-Cysteine + Reduced acceptor + H+ <=> Thio-molybdenum cofactor + L-Alanine + H2O + Acceptor (R11583, EC 2.8.1.9). Catalysed by molybdenum cofactor sulfurtransferase: NECAME_00680.
  gamma-L-Glutamyl-L-cysteine <=> 5-Oxoproline + L-Cysteine (R02743, EC 4.3.2.9). Catalysed by gamma-glutamylcyclotransferase: NECAME_13395.
  Propanoate <=> Propanoyl-CoA. ATP + Propanoate + CoA <=> AMP + Diphosphate + Propanoyl-CoA (R00925, EC 6.2.1.1). Catalysed by acetyl-CoA synthetase: NECAME_03476.
  D-Tagatose 6-phosphate <=> D-Tagatose 1,6-bisphosphate. D-Tagatose 6-phosphate + ATP <=> D-Tagatose 1,6-bisphosphate + ADP (R03236, EC 2.7.1.11). Catalysed by 6-phosphofructokinase 1: NECAME_01086.
  D-Tagatose 6-phosphate <=> D-Tagatose 1,6-bisphosphate. CTP + D-Tagatose 6-phosphate <=> CDP + D-Tagatose 1,6-bisphosphate (R03237, EC 2.7.1.11). Catalysed by 6-phosphofructokinase 1: NECAME_01086.
  D-Tagatose 6-phosphate <=> D-Tagatose 1,6-bisphosphate. UTP + D-Tagatose 6-phosphate <=> UDP + D-Tagatose 1,6-bisphosphate (R03238, EC 2.7.1.11). Catalysed by 6-phosphofructokinase 1: NECAME_01086.
  D-Tagatose 6-phosphate <=> D-Tagatose 1,6-bisphosphate. ITP + D-Tagatose 6-phosphate <=> IDP + D-Tagatose 1,6-bisphosphate (R03239, EC 2.7.1.11). Catalysed by 6-phosphofructokinase 1: NECAME_01086.
  D-myo-Inositol 1,4,5-trisphosphate <=> 1D-myo-Inositol 1,4-bisphosphate. D-myo-Inositol 1,4,5-trisphosphate + H2O <=> 1D-myo-Inositol 1,4-bisphosphate + Orthophosphate (R03394, EC 3.1.3.56). Catalysed by inositol polyphosphate 5-phosphatase INPP5A: NECAME_13097.
  myo-Inositol 4-phosphate <=> myo-Inositol. myo-Inositol 4-phosphate + H2O <=> myo-Inositol + Orthophosphate (R01186, EC 3.1.3.25). Catalysed by myo-inositol-1(or 4)-monophosphatase: NECAME_10842.
  D-myo-Inositol 1,4,5-trisphosphate <=> 1D-myo-Inositol 1,4,5,6-tetrakisphosphate. ATP + D-myo-Inositol 1,4,5-trisphosphate <=> ADP + 1D-myo-Inositol 1,4,5,6-tetrakisphosphate (R05800, EC 2.7.1.151). Catalysed by inositol-polyphosphate multikinase: NECAME_07449.
  1D-myo-Inositol 1,4,5,6-tetrakisphosphate <=> 1D-myo-Inositol 1,3,4,5,6-pentakisphosphate. ATP + 1D-myo-Inositol 1,4,5,6-tetrakisphosphate <=> ADP + 1D-myo-Inositol 1,3,4,5,6-pentakisphosphate (R05801, EC 2.7.1.151). Catalysed by inositol-polyphosphate multikinase: NECAME_07449.
  4-Aminobutyraldehyde <=> 4-Aminobutanoate. 4-Aminobutyraldehyde + NADP+ + H2O <=> 4-Aminobutanoate + NADPH + H+ (R01986, EC 1.2.1.3). Catalysed by aldehyde dehydrogenase (NAD+): NECAME_03718, NECAME_12145; aldehyde dehydrogenase family 9 member A1: NECAME_04500, NECAME_09317; aldehyde dehydrogenase family 7 member A1: NECAME_04408.
  4-Aminobutyraldehyde <=> 4-Aminobutanoate. 4-Aminobutyraldehyde + NAD+ + H2O <=> 4-Aminobutanoate + NADH + H+ (R02549, EC 1.2.1.3). Catalysed by aldehyde dehydrogenase (NAD+): NECAME_03718, NECAME_12145; aldehyde dehydrogenase family 9 member A1: NECAME_04500, NECAME_09317; aldehyde dehydrogenase family 7 member A1: NECAME_04408.
  5-Hydroxy-L-tryptophan <=> 5-Hydroxy-N-formylkynurenine. 5-Hydroxy-L-tryptophan + Oxygen <=> 5-Hydroxy-N-formylkynurenine (R02702, EC 1.13.11.52). Catalysed by indoleamine 2,3-dioxygenase: NECAME_04865.
  5-Hydroxy-N-formylkynurenine <=> 5-Hydroxykynurenine. 5-Hydroxy-N-formylkynurenine + H2O <=> 5-Hydroxykynurenine + Formate (R04911, EC 3.5.1.9). Catalysed by arylformamidase: NECAME_05548.
  3,4-Dihydroxymandelaldehyde <=> 3,4-Dihydroxyphenylethyleneglycol. 3,4-Dihydroxyphenylethyleneglycol + NAD+ <=> 3,4-Dihydroxymandelaldehyde + NADH + H+ (R04880, EC 1.1.1.1). Catalysed by S-(hydroxymethyl)glutathione dehydrogenase / alcohol dehydrogenase: NECAME_14762.
  L-Glutamate 5-semialdehyde <=> L-Glutamate. L-Glutamate 5-semialdehyde + NAD+ + H2O <=> L-Glutamate + NADH + H+ (R00245, EC 1.2.1.88). Catalysed by 1-pyrroline-5-carboxylate dehydrogenase: NECAME_06032.
  3'-Phosphoadenylyl sulfate <=> Adenylyl sulfate. 3'-Phosphoadenylyl sulfate + H2O <=> Adenylyl sulfate + Orthophosphate (R00508, EC 3.1.3.7). Catalysed by 3'(2'), 5'-bisphosphate nucleotidase: NECAME_04912; Golgi-resident PAP phosphatase: NECAME_03391.
  Lactose <=> alpha-D-Glucose + D-Galactose. Lactose + H2O <=> alpha-D-Glucose + D-Galactose (R01678, EC 3.2.1.23). Catalysed by beta-galactosidase: NECAME_07638, NECAME_09745.
  1-Alkyl-2-acylglycerol <=> 1-Alkyl-2-acylglycerophosphoethanolamine. CDP-ethanolamine + 1-Alkyl-2-acylglycerol <=> CMP + 1-Alkyl-2-acylglycerophosphoethanolamine (R06364, EC 2.7.8.1). Catalysed by ethanolaminephosphotransferase: NECAME_01699.
  sn-Glycerol 3-phosphate <=> Glycerone phosphate. sn-Glycerol 3-phosphate + NAD+ <=> Glycerone phosphate + NADH + H+ (R00842, EC 1.1.1.8). Catalysed by glycerol-3-phosphate dehydrogenase (NAD+): NECAME_16134.
  sn-Glycerol 3-phosphate <=> Glycerol. ATP + Glycerol <=> ADP + sn-Glycerol 3-phosphate (R00847, EC 2.7.1.30). Catalysed by glycerol kinase: NECAME_10037.
  sn-Glycerol 3-phosphate <=> Glycerone phosphate. sn-Glycerol 3-phosphate + FAD <=> Glycerone phosphate + FADH2 (R00848, EC 1.1.5.3). Catalysed by glycerol-3-phosphate dehydrogenase: NECAME_05425, NECAME_13482.
  Acylglycerone phosphate <=> O-Alkylglycerone phosphate. Acylglycerone phosphate + Long-chain alcohol <=> O-Alkylglycerone phosphate + Long-chain acid anion (R04311, EC 2.5.1.26). Catalysed by alkyldihydroxyacetonephosphate synthase: NECAME_04492.
  1-Organyl-2-lyso-sn-glycero-3-phosphocholine <=> 1-Radyl-2-acyl-sn-glycero-3-phosphocholine. 1-Radyl-2-acyl-sn-glycero-3-phosphocholine + H2O <=> 1-Organyl-2-lyso-sn-glycero-3-phosphocholine + Carboxylate (R07387, EC 3.1.1.4). Catalysed by secretory phospholipase A2: NECAME_10715; phospholipase B1, membrane-associated: NECAME_11387.
  2-Acetyl-1-alkyl-sn-glycero-3-phosphocholine <=> 1-Organyl-2-lyso-sn-glycero-3-phosphocholine. 2-Acetyl-1-alkyl-sn-glycero-3-phosphocholine + H2O <=> 1-Organyl-2-lyso-sn-glycero-3-phosphocholine + Acetate (R04452, EC 3.1.1.47). Catalysed by platelet-activating factor acetylhydrolase: NECAME_11658, NECAME_18789; platelet-activating factor acetylhydrolase IB subunit alpha: NECAME_07722.
  1,2-Diacyl-sn-glycerol <=> Phosphatidate. ATP + 1,2-Diacyl-sn-glycerol <=> ADP + Phosphatidate (R02240, EC 2.7.1.107). Catalysed by diacylglycerol kinase (ATP): NECAME_02944, NECAME_04055, NECAME_06680, NECAME_08398, NECAME_09680.
  N-Acetyl-D-glucosamine 6-phosphate <=> D-Glucosamine 6-phosphate. N-Acetyl-D-glucosamine 6-phosphate + H2O <=> D-Glucosamine 6-phosphate + Acetate (R02059, EC 3.5.1.25). Catalysed by N-acetylglucosamine-6-phosphate deacetylase: NECAME_17491.
  3-(Methylthio)propanoate <=> 1,2-Dihydroxy-5-(methylthio)pent-1-en-3-one. 1,2-Dihydroxy-5-(methylthio)pent-1-en-3-one + Oxygen <=> 3-(Methylthio)propanoate + Formate + CO (R07363, EC 1.13.11.53). Catalysed by 1,2-dihydroxy-3-keto-5-methylthiopentene dioxygenase: NECAME_00693, NECAME_03775.
  Phytic acid <=> 1-Diphosinositol pentakisphosphate. ATP + Phytic acid <=> ADP + 1-Diphosinositol pentakisphosphate (R05799, EC 2.7.4.24). Catalysed by inositol-hexakisphosphate/diphosphoinositol-pentakisphosphate 1-kinase: NECAME_03348.
  1-Diphosinositol pentakisphosphate <=> 1D-myo-Inositol 1,5-bis(diphosphate) 2,3,4,6-tetrakisphosphate. ATP + 1-Diphosinositol pentakisphosphate <=> ADP + 1D-myo-Inositol 1,5-bis(diphosphate) 2,3,4,6-tetrakisphosphate (R10548, EC 2.7.4.21). Catalysed by inositol-hexakisphosphate 5-kinase: NECAME_01603.
  Phytic acid <=> 5-PP-InsP5. ATP + Phytic acid <=> ADP + 5-PP-InsP5 (R09087, EC 2.7.4.21). Catalysed by inositol-hexakisphosphate 5-kinase: NECAME_01603.
  5-PP-InsP5 <=> 1D-myo-Inositol 1,5-bis(diphosphate) 2,3,4,6-tetrakisphosphate. ATP + 5-PP-InsP5 <=> ADP + 1D-myo-Inositol 1,5-bis(diphosphate) 2,3,4,6-tetrakisphosphate (R08964, EC 2.7.4.24). Catalysed by inositol-hexakisphosphate/diphosphoinositol-pentakisphosphate 1-kinase: NECAME_03348.
  1-Acylglycerol <=> 1-Acyl-sn-glycerol 3-phosphate. ATP + 1-Acylglycerol <=> ADP + 1-Acyl-sn-glycerol 3-phosphate (R02757, EC 2.7.1.94). Catalysed by acylglycerol kinase: NECAME_08880.
  GM2 <=> GM1. GM1 + H2O <=> GM2 + D-Galactose (R06010, EC 3.2.1.23). Catalysed by beta-galactosidase: NECAME_07638, NECAME_09745.
  Phosphatidylethanolamine <=> Phosphatidate. Phosphatidylethanolamine + H2O <=> Ethanolamine + Phosphatidate (R02051, EC 3.1.4.4). Catalysed by phospholipase D1/2: NECAME_13698, domain; phospholipase D3/4: domain, NECAME_03265, NECAME_04873, NECAME_17115.
  CDP-diacylglycerol <=> Phosphatidylglycerophosphate. CDP-diacylglycerol + sn-Glycerol 3-phosphate <=> CMP + Phosphatidylglycerophosphate (R01801, EC 2.7.8.5). Catalysed by CDP-diacylglycerol---glycerol-3-phosphate 3-phosphatidyltransferase: NECAME_11815.
  CDP-diacylglycerol + Phosphatidylglycerol <=> Cardiolipin. Phosphatidylglycerol + CDP-diacylglycerol <=> Cardiolipin + CMP (R02030, EC 2.7.8.41). Catalysed by cardiolipin synthase (CMP-forming): NECAME_11973.
  D-Glucose 6-phosphate <=> D-Glucose. ATP + D-Glucose <=> ADP + D-Glucose 6-phosphate (R00299, EC 2.7.1.1, 2.7.1.2). Catalysed by hexokinase: NECAME_02758, NECAME_09411, NECAME_15843, NECAME_16861; glucokinase: NECAME_13387.
  D-Glucose 6-phosphate <=> D-Fructose 6-phosphate (R00771, EC 5.3.1.9). Catalysed by glucose-6-phosphate isomerase: NECAME_16422.
  D-Glucose 6-phosphate <=> 1D-myo-Inositol 3-phosphate (R07324, EC 5.5.1.4). Catalysed by myo-inositol-1-phosphate synthase: NECAME_11946.
  Lactosylceramide <=> Glucosylceramide. Lactosylceramide + H2O <=> Glucosylceramide + D-Galactose (R03355, EC 3.2.1.23). Catalysed by beta-galactosidase: NECAME_07638, NECAME_09745.
  Lactosylceramide <=> Lactosylceramide sulfate. Lactosylceramide sulfate + H2O <=> Lactosylceramide + Sulfate (R12961, EC 3.1.6.8). Catalysed by arylsulfatase A: NECAME_15731.
  Glutathione <=> Cys-Gly. Glutathione + H2O <=> Cys-Gly + L-Glutamate (R00494, EC 3.4.19.13). Catalysed by gamma-glutamyltranspeptidase / glutathione hydrolase / leukotriene-C4 hydrolase: NECAME_07018, NECAME_07360, NECAME_08349.
  Cys-Gly <=> Glycine + L-Cysteine. Cys-Gly + H2O <=> L-Cysteine + Glycine (R00899, EC 3.4.11.1). Catalysed by leucyl aminopeptidase: NECAME_11307.
  Glutathione <=> (5-L-Glutamyl)-L-amino acid. Glutathione + L-Amino acid <=> Cys-Gly + (5-L-Glutamyl)-L-amino acid (R01262, EC 2.3.2.2). Catalysed by gamma-glutamyltranspeptidase / glutathione hydrolase / leukotriene-C4 hydrolase: NECAME_07018, NECAME_07360, NECAME_08349.
  (5-L-Glutamyl)-L-amino acid <=> 5-Oxoproline. (5-L-Glutamyl)-L-amino acid <=> 5-Oxoproline + L-Amino acid (R03749, EC 4.3.2.9). Catalysed by gamma-glutamylcyclotransferase: NECAME_13395.
  Glutathione <=> R-S-Glutathione. RX + Glutathione <=> Halide + R-S-Glutathione (R03522, EC 2.5.1.18). Catalysed by glutathione S-transferase: NECAME_00749, NECAME_05995, NECAME_08857, NECAME_08858; prostaglandin-H2 D-isomerase / glutathione transferase: NECAME_07806, NECAME_10312, NECAME_11669, NECAME_17263; glutathione S-transferase kappa 1: NECAME_05549, NECAME_10302.
  R-S-Glutathione <=> R-S-Cysteinylglycine. R-S-Glutathione + H2O <=> R-S-Cysteinylglycine + L-Glutamate (R03916, EC 2.3.2.2). Catalysed by gamma-glutamyltranspeptidase / glutathione hydrolase / leukotriene-C4 hydrolase: NECAME_07018, NECAME_07360, NECAME_08349.
  R-S-Cysteinylglycine <=> S-Substituted L-cysteine. R-S-Cysteinylglycine + H2O <=> S-Substituted L-cysteine + Glycine (R04951, EC 3.4.11.1). Catalysed by leucyl aminopeptidase: NECAME_11307.
  Glutathione disulfide <=> Glutathione. 2 Glutathione + NADP+ <=> Glutathione disulfide + NADPH + H+ (R00115, EC 1.8.1.7). Catalysed by glutathione reductase (NADPH): NECAME_03419.
  Glutathione <=> 5-Oxoproline + Cys-Gly. Glutathione <=> Cys-Gly + 5-Oxoproline (R11861, EC 4.3.2.7). Catalysed by glutathione-specific gamma-glutamylcyclotransferase: NECAME_12804.
  Glutathione disulfide <=> Glutathione. Hydrogen peroxide + 2 Glutathione <=> Glutathione disulfide + 2 H2O (R00274, EC 1.11.1.9). Catalysed by glutathione peroxidase: NECAME_03309, NECAME_07917.
  Glutathione disulfide <=> Glutathione. Insulin + 2 Glutathione <=> Reduced insulin + Glutathione disulfide (R02824, EC 1.8.4.2). Catalysed by protein-disulfide reductase (glutathione): NECAME_13028, NECAME_16850.
  Glutathione disulfide <=> Glutathione. Protein dithiol + Glutathione disulfide <=> Protein disulfide + 2 Glutathione (R03915, EC 1.8.4.2). Catalysed by protein-disulfide reductase (glutathione): NECAME_13028, NECAME_16850.
  nLc5Cer <=> nLc6Cer. UDP-D-galactose + nLc5Cer <=> UDP + nLc6Cer (R06033, EC 2.4.1.-). Catalysed by beta-1,4-galactosyltransferase 3: NECAME_07203, NECAME_17866.
  L-Asparagine <=> L-Aspartate. ATP + L-Aspartate + L-Glutamine + H2O <=> AMP + Diphosphate + L-Asparagine + L-Glutamate (R00578, EC 6.3.5.4). Catalysed by asparagine synthase (glutamine-hydrolysing): NECAME_04699, NECAME_13644.
  IDP <=> IMP. IDP + H2O <=> IMP + Orthophosphate (R00961, EC 3.6.1.6). Catalysed by ectonucleoside triphosphate diphosphohydrolase 5/6: NECAME_15316; soluble calcium-activated nucleotidase 1: NECAME_04539, NECAME_04976, NECAME_04977, NECAME_05333, NECAME_05334, NECAME_18038, NECAME_18602.
  ITP <=> IMP. ITP + H2O <=> IMP + Diphosphate (R00720, EC 3.6.1.66). Catalysed by XTP/dITP diphosphohydrolase: NECAME_17397.
  ITP <=> IDP. ATP + IDP <=> ADP + ITP (R00722, EC 2.7.4.6). Catalysed by nucleoside-diphosphate kinase: NECAME_04361.
  Ethanol <=> Acetaldehyde. Ethanol + NADP+ <=> Acetaldehyde + NADPH + H+ (R00746, EC 1.1.1.2). Catalysed by alcohol dehydrogenase (NADP+): NECAME_05542, NECAME_06120, NECAME_12415.
  Ethanol <=> Acetaldehyde. Ethanol + NAD+ <=> Acetaldehyde + NADH + H+ (R00754, EC 1.1.1.1). Catalysed by S-(hydroxymethyl)glutathione dehydrogenase / alcohol dehydrogenase: NECAME_14762.
  D-Sorbitol <=> D-Fructose. D-Sorbitol + NAD+ <=> D-Fructose + NADH + H+ (R00875, EC 1.1.1.14). Catalysed by L-iditol 2-dehydrogenase: NECAME_04772.
  Dolichyl phosphate D-mannose <=> GDP-mannose + Dolichyl phosphate. GDP-mannose + Dolichyl phosphate <=> GDP + Dolichyl phosphate D-mannose (R01009, EC 2.4.1.83). Catalysed by dolichol-phosphate mannosyltransferase: NECAME_08249; dolichol-phosphate mannosyltransferase subunit 3: NECAME_15869.
  D-Ribose <=> D-Ribose 5-phosphate. ATP + D-Ribose <=> ADP + D-Ribose 5-phosphate (R01051, EC 2.7.1.15). Catalysed by ribokinase: NECAME_08724.
  ADP-ribose <=> D-Ribose 5-phosphate. ADP-ribose + H2O <=> AMP + D-Ribose 5-phosphate (R01054, EC 3.6.1.13). Catalysed by ADP-ribose diphosphatase: NECAME_08176.
  Acyl-[acyl-carrier protein] <=> trans-2,3-Dehydroacyl-[acyl-carrier protein]. Acyl-[acyl-carrier protein] + NADP+ <=> trans-2,3-Dehydroacyl-[acyl-carrier protein] + NADPH + H+ (R01404, EC 1.3.1.-). Catalysed by mitochondrial enoyl-[acyl-carrier protein] reductase / trans-2-enoyl-CoA reductase: NECAME_02958.
  Cob(I)alamin <=> Cobamide coenzyme. ATP + Cob(I)alamin <=> Triphosphate + Cobamide coenzyme (R01492, EC 2.5.1.17). Catalysed by cob(I)alamin adenosyltransferase: NECAME_15910.
  Deoxycytidine <=> dCMP. dCMP + H2O <=> Deoxycytidine + Orthophosphate (R01664, EC 3.1.3.5, 3.1.3.89). Catalysed by 5'-nucleotidase: NECAME_01109, NECAME_05580; 5'-deoxynucleotidase: NECAME_13388.
  Pyridoxal <=> Pyridoxamine. Pyridoxamine + H2O + Oxygen <=> Pyridoxal + Ammonia + Hydrogen peroxide (R01710, EC 1.4.3.5). Catalysed by pyridoxamine 5'-phosphate oxidase: NECAME_15623, NECAME_19460.
  Pyridoxal <=> Pyridoxine. Pyridoxine + Oxygen <=> Pyridoxal + Hydrogen peroxide (R01711, EC 1.4.3.5). Catalysed by pyridoxamine 5'-phosphate oxidase: NECAME_15623, NECAME_19460.
  (R)-S-Lactoylglutathione <=> (R)-Lactate. (R)-S-Lactoylglutathione + H2O <=> Glutathione + (R)-Lactate (R01736, EC 3.1.2.6). Catalysed by hydroxyacylglutathione hydrolase: NECAME_13449.
  D-Glucosamine <=> D-Glucosamine 6-phosphate. ATP + D-Glucosamine <=> ADP + D-Glucosamine 6-phosphate (R01961, EC 2.7.1.1). Catalysed by hexokinase: NECAME_02758, NECAME_09411, NECAME_15843, NECAME_16861.
